One subsystem of SRR9220433.asm1 (Gibbons-Lab/2021_microbiome_course_data), a genome-scale metabolic model of an organism or community that the file does not name: 7 reactions and 11 genes.
The model file names no subsystems; reactions are grouped by the subsystem or pathway that their identifiers have in BiGG, VMH, KEGG or MetaCyc, so a group may be only a fragment of its pathway.

1. Acetyl CoA C acyltransferase  decanoyl CoA, EC 2.3.1.16
   Acetyl-CoA + Decanoyl CoA <=> 3-Oxododecanoyl-CoA + Coenzyme A  (cytosol)
   Genes: k141_73_6
   Rhea 31183, 31184; KEGG R04742; MetaNetX MNXR95200

2. Acetyl CoA C acyltransferase  dodecanoyl CoA
   Acetyl-CoA + Dodecanoyl CoA n C120CoA <=> 3-Oxotetradecanoyl-CoA + Coenzyme A  (cytosol)
   Genes: k141_73_6
   MetaNetX MNXR95202

3. Acyl CoA dehydrogenase  decanoyl CoA, EC 1.3.99.3
   Decanoyl CoA + Nicotinamide adenine dinucleotide <=> Trans-Dec-2-enoyl-CoA + H+ + Nicotinamide adenine dinucleotide - reduced  (cytosol)
   Genes: k141_45_66
   MetaNetX MNXR95312

4. Acyl CoA dehydrogenase  dodecanoyl CoA
   Dodecanoyl CoA n C120CoA + Nicotinamide adenine dinucleotide <=> H+ + Nicotinamide adenine dinucleotide - reduced + Trans Dodec 2 enoyl CoA  (cytosol)
   Genes: k141_45_66
   MetaNetX MNXR95314

5. 3 hydroxyacyl CoA dehydratase  3 hydroxydodecanoyl CoA, EC 4.2.1.17, 4.2.1.74
   (S)-3-Hydroxydodecanoyl-CoA <=> H2O + Trans Dodec 2 enoyl CoA  (cytosol)
   Genes: k141_102_235
   Rhea 31075, 31076; KEGG R04170; MetaNetX MNXR97890

6. Acyl-CoA dehydrogenase (hexadecanoyl-CoA)
   Nicotinamide adenine dinucleotide + Palmitoyl-CoA (n-C16:0CoA) <=> H+ + Trans-Hexadec-2-enoyl-CoA + Nicotinamide adenine dinucleotide - reduced  (cytosol)
   Genes: k141_45_66 or k141_63_32
   Rhea 46072, 46073; MetaNetX MNXR95316

7. B-ketoacyl synthetase (n-C14:0), EC 2.3.1.41
   Acetyl-CoA + 17 H+ + 6 Malonyl CoA + 12 Nicotinamide adenine dinucleotide phosphate - reduced => 6 CO2 + 7 Coenzyme A + 5 H2O + 12 Nicotinamide adenine dinucleotide phosphate + Tetradecanoate (n-C14:0)  (cytosol)
   Genes: (k141_25_126 and k141_74_65 and k141_74_66 and k141_74_67 and k141_74_69) or (k141_42_351 and k141_45_202 and k141_74_65 and k141_74_66 and k141_74_67 and k141_74_69)
   MetaNetX MNXR100917

Genes: k141_73_6, k141_45_66, k141_63_32, k141_102_235, k141_25_126, k141_74_65, k141_74_66, k141_74_67, k141_74_69, k141_42_351, k141_45_202

Subsystem: Lipids